Pentose and glucuronate interconversions - Staphylococcus aureus 08BA02176 (LA-MRSA)
KEGG pathway saub00040
Organism: Staphylococcus aureus 08BA02176 (LA-MRSA) (Prokaryotes > Bacteria > Bacilli > Staphylococcus)
Derived from the reference map by orthology, which does not show that the pathway is active here.
Class: Metabolism > Carbohydrate metabolism

Reactions:
- Xylitol <=> D-Xylulose. Xylitol + NAD+ <=> D-Xylulose + NADH + H+ (R01896, EC 1.1.1.14). Catalysed by L-iditol 2-dehydrogenase: C248_0237, C248_0235.
- D-Glucose 1-phosphate => UDP-glucose. UTP + D-Glucose 1-phosphate <=> Diphosphate + UDP-glucose (R00289, EC 2.7.7.9). Catalysed by UTP--glucose-1-phosphate uridylyltransferase: gtaB (C248_2551).
- D-Ribulose 5-phosphate <=> D-Xylulose 5-phosphate (R01529, EC 5.1.3.1). Catalysed by ribulose-phosphate 3-epimerase: C248_1252.
- D-Ribitol 5-phosphate <=> D-Ribulose 5-phosphate. D-Ribitol 5-phosphate + NADP+ <=> D-Ribulose 5-phosphate + NADPH + H+ (R01525, EC 1.1.1.405). Catalysed by ribitol-5-phosphate 2-dehydrogenase (NADP+): C248_0244, C248_0239.
- D-Ribulose <=> D-Ribulose 5-phosphate. ATP + D-Ribulose <=> ADP + D-Ribulose 5-phosphate (R01526, EC 2.7.1.16). Catalysed by L-ribulokinase: C248_0627.
- L-Ribulose <=> L-Ribulose 5-phosphate. ATP + L-Ribulose <=> ADP + L-Ribulose 5-phosphate (R02439, EC 2.7.1.16). Catalysed by L-ribulokinase: C248_0627.
- D-Ribitol 5-phosphate <=> CDP-ribitol. CTP + D-Ribitol 5-phosphate <=> Diphosphate + CDP-ribitol (R02921, EC 2.7.7.40). Catalysed by D-ribitol-5-phosphate cytidylyltransferase: C248_0238, ispD (C248_0243).
